One subsystem of AGORA2 Clostridioides difficile QCD 63q42, a genome-scale metabolic model of Clostridioides difficile QCD 63q42, version 2.01: 8 reactions and 13 genes.

1. N-acetylglutamate synthase, EC 2.3.1.1
   Acetyl-CoA + L-glutamate -> N-acetyl-L-glutamate(2-) + Coenzyme A + proton  (cytosol)
   Genes: 479831.4.1286_19_1.peg or 479831.4.1286_19_1.peg

2. Acetylornithine deacetylase, reversible, EC 3.5.1.14, 3.5.1.16
   N(2)-acetyl-L-ornithine + Water <-> Acetate + Ornithine  (cytosol)
   Genes: 479831.4.1284_8.peg

3. Glycine Amidinotransferase, Cytosolic, EC 2.1.4.1
   L-arginine + Glycine <-> guanidinoacetic acid + Ornithine  (cytosol)
   Genes: QAB_RS0214000 or QAB_RS0217760 or QAB_RS0212835 or fsa or KNZ77_RS15355

4. ornithine carbamoyltransferase, EC 2.1.3.3
   Carbamoyl phosphate + Ornithine <-> L-citrulline + proton + hydrogenphosphate  (cytosol)
   Genes: 479831.4.1283_21.peg

5. Ornithine Decarboxylase, EC 4.1.1.17
   proton + Ornithine -> Carbon dioxide + Putrescine  (cytosol)
   Genes: QAB_RS0212545 or lysA or QAB_RS0211510

6. Spermidine Synthase, EC 2.5.1.16
   S-Adenosylmethioninamine + Putrescine -> 5-Methylthioadenosine + proton + Spermidine  (cytosol)
   Genes: QAB_RS0206605

7. N-acetyl-g-glutamyl-phosphate reductase, EC 1.2.1.38
   2-acetamido-5-oxopentanoate + Nicotinamide adenine dinucleotide phosphate + hydrogenphosphate <-> N-acetyl-L-gamma-glutamyl phosphate(3-) + proton + Nicotinamide adenine dinucleotide phosphate - reduced  (cytosol)
   Genes: 479831.4.1285_5.peg

8. L-Glutamate 5-Semialdehyde Dehydratase (Spontaneous)
   L-Glutamate 5-semialdehyde -> 1-Pyrroline-5-carboxylate + Water + proton  (cytosol)

Subsystem: Urea cycle